One subsystem of Lactobacillus plantarum strain DF (Tjmoutinho/Lactobacillus), a genome-scale metabolic model of Lactiplantibacillus plantarum: 9 reactions and 20 genes.
The model file names no subsystems; reactions are grouped by the subsystem or pathway that their identifiers have in BiGG, VMH, KEGG or MetaCyc, so a group may be only a fragment of its pathway.

- 2 Cytochrome c3+ + D-Lactate ⇌ Pyruvate + 2 H+ + 2 Cytochrome c2+ in the cytosol. (R)-Lactate:ferricytochrome-c 2-oxidoreductase (EC 1.1.2.4), encoded by 1590_._288_._peg_._2603 or 1590_._288_._peg_._297.
- O2 + Phosphate + Pyruvate + H+ → CO2 + H2O2 + Acetylphosphate in the cytosol. Pyruvate:oxygen 2-oxidoreductase (phosphorylating) (EC 1.2.3.3), encoded by 1590_._288_._peg_._1189 or 1590_._288_._peg_._1191 or 1590_._288_._peg_._1991 or 1590_._288_._peg_._315 or 1590_._288_._peg_._317.
- H2O + ATP + Pyruvate → Phosphate + AMP + Phosphoenolpyruvate + 3 H+ in the cytosol. ATP:pyruvate,water phosphotransferase (EC 2.7.9.2), encoded by 1590_._288_._peg_._2714.
- NAD + D-Lactate ⇌ NADH + Pyruvate + H+ in the cytosol. (R)-Lactate:NAD+ oxidoreductase (EC 1.1.1.28), encoded by (1590_._288_._peg_._2603 or 1590_._288_._peg_._297) or (1590_._288_._peg_._2603 or 1590_._288_._peg_._297).
- 2 Cytochrome c3+ + L-Lactate ⇌ Pyruvate + 2 H+ + 2 Cytochrome c2+ in the cytosol. (S)-Lactate:ferricytochrome-c 2-oxidoreductase (EC 1.1.2.3), encoded by 1590_._288_._peg_._103 or 1590_._288_._peg_._2338 or 1590_._288_._peg_._3314 or 1590_._288_._peg_._611 or 1590_._288_._peg_._764.
- Acetyl-CoA + Formate ⇌ CoA + Pyruvate in the cytosol. Acetyl-CoA:formate C-acetyltransferase (EC 2.3.1.54), encoded by (1590_._288_._peg_._1400 or 1590_._288_._peg_._2014) or (1590_._288_._peg_._1399 or 1590_._288_._peg_._2016).
- Oxaloacetate + H+ → CO2 + Pyruvate in the cytosol. oxaloacetate carboxy-lyase (pyruvate-forming) (EC 1.1.1.38, 1.1.1.40, 4.1.1.112), encoded by 1590_._288_._peg_._2950.
- NAD + L-Malate → NADH + CO2 + Pyruvate in the cytosol. (S)-malate:NAD+ oxidoreductase (decarboxylating) (EC 1.1.1.38, 1.1.1.39), encoded by 1590_._288_._peg_._88.
- NADP + L-Malate → NADPH + CO2 + Pyruvate in the cytosol. (S)-Malate:NADP+ oxidoreductase(oxaloacetate-decarboxylating) (EC 1.1.1.40), encoded by 1590_._288_._peg_._100.

Subsystem: Pyruvate metabolism